AGORA2 Eggerthella sp YY7918: Exchange/demand reaction
Organism: Eggerthella sp YY7918
116 reactions and 105 genes.

reaction | equation | compartment | EC | gene rule | PMID
Demand for ATP, Cytosolic | ATP + H2O => ADP + H+ + phosphate | cytosol | - | - | -
DNA replication | => DNA replication | cytosol | - | 502558.6.peg.6 and 502558.6.peg.5 and 502558.6.peg.1239 and (502558.6.peg.460 or 502558.6.peg.1449) and 502558.6.peg.1360 and 502558.6.peg.1978 and 502558.6.peg.1645 and 502558.6.peg.83 and 502558.6.peg.1682 and 502558.6.peg.1023 and 502558.6.peg.1683 and 502558.6.peg.1009 and 502558.6.peg.1 and (502558.6.peg.755 or 502558.6.peg.268) and (502558.6.peg.882 or 502558.6.peg.2339) and 502558.6.peg.2 and 502558.6.peg.1181 and 502558.6.peg.2059 | -
Protein biosynthesis | => Protein biosynthesis | cytosol | - | 502558.6.peg.727 and 502558.6.peg.2307 and 502558.6.peg.2306 and 502558.6.peg.2311 and 502558.6.peg.2324 and 502558.6.peg.84 and 502558.6.peg.733 and 502558.6.peg.2309 and 502558.6.peg.2319 and 502558.6.peg.2320 and 502558.6.peg.992 and 502558.6.peg.1785 and 502558.6.peg.1186 and 502558.6.peg.812 and 502558.6.peg.1875 and 502558.6.peg.2329 and 502558.6.peg.2315 and 502558.6.peg.2183 and 502558.6.peg.981 and 502558.6.peg.2422 and 502558.6.peg.811 and 502558.6.peg.1916 and 502558.6.peg.834 and 502558.6.peg.253 and 502558.6.peg.2304 and 502558.6.peg.1254 and 502558.6.peg.746 and 502558.6.peg.2264 and 502558.6.peg.2318 and 502558.6.peg.2263 and 502558.6.peg.373 and 502558.6.peg.1661 and 502558.6.peg.1099 and 502558.6.peg.1648 and 502558.6.peg.2603 and 502558.6.peg.2423 and 502558.6.peg.2325 and 502558.6.peg.635 and 502558.6.peg.1617 and 502558.6.peg.82 and 502558.6.peg.2314 and 502558.6.peg.2313 and 502558.6.peg.1395 and 502558.6.peg.2330 and (502558.6.peg.1881 or 502558.6.peg.479) and 502558.6.peg.2317 and 502558.6.peg.2312 and 502558.6.peg.2308 and 502558.6.peg.1915 and 502558.6.peg.2305 and (502558.6.peg.2087 or 502558.6.peg.1967) and 502558.6.peg.416 and 502558.6.peg.1177 and 502558.6.peg.1790 and 502558.6.peg.1917 and 502558.6.peg.973 and 502558.6.peg.2310 and 502558.6.peg.1336 and 502558.6.peg.2326 and 502558.6.peg.2316 and 502558.6.peg.1359 and 502558.6.peg.1616 and 502558.6.peg.2421 and 502558.6.peg.85 and 502558.6.peg.374 and 502558.6.peg.1808 and 502558.6.peg.2327 and 502558.6.peg.1600 and 502558.6.peg.2424 and 502558.6.peg.969 and 502558.6.peg.1622 and 502558.6.peg.2419 and 502558.6.peg.1874 | -
RNA transcription | => RNA transcription | cytosol | - | 502558.6.peg.919 and 502558.6.peg.1182 and 502558.6.peg.2420 and 502558.6.peg.2503 and 502558.6.peg.1619 and 502558.6.peg.680 and 502558.6.peg.1646 and 502558.6.peg.679 and 502558.6.peg.1189 | -
Boundary reactions, cytosol, leaves the system: Sodium; cardiolipin (tetraoctadecanoyl, n-C18:0); cardiolipin (14-methyl-hexadecanoyl, anteiso-C17); cardiolipin (15-methyl-hexadecanoyl, iso-C17); KDO(2)-lipid IV(A) with laurate; teichuronic acid (GlcA + GalNac, 45 repeating unit).
Boundary reactions, extracellular space, both ways: 2-Demethylmenaquinone 8; 3-Dehydrochenodeoxycholate; 3-Dehydrocholate; 4-Aminobutanoate; 4-hydroxybenzoate; Acetate; Adenosine; Adenosylcobalamin; 2-Oxoglutarate; L-alanine; L-alanyl-L-aspartate; L-alanyl-L-glutamine; L-alanyl-L-glutamate; L-alanylglycine; L-alanyl-L-histidine; L-alanyl-L-leucine; L-alanyl-L-threonine; L-arabinose; L-arginine; arsenite; arsenate; Biotin; calcium(2+); Cadmium; cellobiose; L-cysteinylglycine; Chloride; Carbon dioxide; Co2+; crotonobetaine; Cu2+; Dimethyl sulfide; Dimethyl sulfoxide; Fe2+; Fe3+; Folate; Formate; D-Fructose; Fumarate; D-Galactose; gamma-butyrobetaine; D-glucose; L-glutamine; L-glutamate; Glycyl-L-asparagine; Glycyl-L-aspartate; Glycerol 3-phosphate; Gly-Cys; Glycyl-L-glutamine; Glycyl-L-glutamate; Glycylleucine; Glycyl-L-methionine; Glycylphenylalanine; Glycylproline; Glycyl-L-tyrosine; proton; Hydrogen; Water; Hydrogen sulfide; Hg2+; Isochenodeoxycholate; Isocholate; potassium; L-lactate; Lactulose; L-malate; Maltose; L-methionine; L-methionyl-L-alanine; magnesium; Mn2+; Menaquinone 8; Sodium; Nicotinate; Ammonium; Nitrite; Nitrate; O2; octadecanoate (n-C18:0); Ornithine; Lead; p-Cresol; L-phenylalanine; Protoheme; hydrogenphosphate; (R)-Pantothenate; Diphosphate; L-proline; Pyridoxal; Riboflavin; Siroheme; sulfate; Spermidine; Succinate; Taurine; Tetrathionate; Thiamin; trimethylamine; Trimethylamine N-oxide; L-tryptophan; thiosulfate(2-); uracil; Xanthine; Zinc.
Boundary reactions, cytosol, both ways: Produced biomass; Peptidoglycan polymer (n-1 subunits).